# Glutathione metabolism - Synechococcus sp. KORDI-100
KEGG pathway synk00480
Organism: Synechococcus sp. KORDI-100 (Prokaryotes > Bacteria > Cyanobacteriota > Synechococcus)
Projected from a reference pathway through KEGG orthologs, so not all of it need apply to this organism.
Class: Metabolism > Metabolism of other amino acids

Reactions
* gamma-L-Glutamyl-L-cysteine => Glutathione. ATP + gamma-L-Glutamyl-L-cysteine + Glycine <=> ADP + Orthophosphate + Glutathione (R00497, EC 6.3.2.3). Catalysed by glutathione synthase: KR100_15060.
* NADPH + Glutathione disulfide => NADP+ + Glutathione. 2 Glutathione + NADP+ <=> Glutathione disulfide + NADPH + H+ (R00115, EC 1.8.1.7). Catalysed by glutathione reductase (NADPH): KR100_11230.
* Glutathione => Glutathione disulfide. Hydrogen peroxide + 2 Glutathione <=> Glutathione disulfide + 2 H2O (R00274, EC 1.11.1.9). Catalysed by glutathione peroxidase: KR100_01645.
* Glutathione => Cys-Gly + L-Glutamate. Glutathione + H2O <=> Cys-Gly + L-Glutamate (R00494, EC 3.4.19.13). Catalysed by gamma-glutamyltranspeptidase / glutathione hydrolase: KR100_10575.
* Cys-Gly => Glycine + L-Cysteine. Cys-Gly + H2O <=> L-Cysteine + Glycine (R00899, EC 3.4.11.1, 3.4.11.2). Catalysed by leucyl aminopeptidase: KR100_13140; aminopeptidase N: KR100_06005.
* Glutathione + L-Amino acid => (5-L-Glutamyl)-L-amino acid + Cys-Gly. Glutathione + L-Amino acid <=> Cys-Gly + (5-L-Glutamyl)-L-amino acid (R01262, EC 2.3.2.2). Catalysed by gamma-glutamyltranspeptidase / glutathione hydrolase: KR100_10575.
* RX + Glutathione => R-S-Glutathione. RX + Glutathione <=> Halide + R-S-Glutathione (R03522, EC 2.5.1.18). Catalysed by glutathione S-transferase: KR100_06845, KR100_07455, KR100_11240, KR100_14560.
* R-S-Glutathione => R-S-Cysteinylglycine + L-Glutamate. R-S-Glutathione + H2O <=> R-S-Cysteinylglycine + L-Glutamate (R03916, EC 2.3.2.2). Catalysed by gamma-glutamyltranspeptidase / glutathione hydrolase: KR100_10575.
* R-S-Cysteinylglycine => S-Substituted L-cysteine + Glycine. R-S-Cysteinylglycine + H2O <=> S-Substituted L-cysteine + Glycine (R04951, EC 3.4.11.1, 3.4.11.2). Catalysed by leucyl aminopeptidase: KR100_13140; aminopeptidase N: KR100_06005.
* NADP+ => NADPH. Isocitrate + NADP+ <=> 2-Oxoglutarate + CO2 + NADPH + H+ (R00267, EC 1.1.1.42). Catalysed by isocitrate dehydrogenase: KR100_02125.
* NADP+ => NADPH. 6-Phospho-D-gluconate + NADP+ <=> D-Ribulose 5-phosphate + CO2 + NADPH + H+ (R01528, EC 1.1.1.44). Catalysed by 6-phosphogluconate dehydrogenase: KR100_09400.
* NADP+ => NADPH. beta-D-Glucose 6-phosphate + NADP+ <=> D-Glucono-1,5-lactone 6-phosphate + NADPH + H+ (R02736, EC 1.1.1.363, 1.1.1.49). Catalysed by glucose-6-phosphate 1-dehydrogenase: KR100_05965.
* Putrescine => Spermidine. S-Adenosylmethioninamine + Putrescine <=> 5'-Methylthioadenosine + Spermidine (R01920, EC 2.5.1.16). Catalysed by spermidine synthase: KR100_00315.
* Cadaverine => Aminopropylcadaverine. S-Adenosylmethioninamine + Cadaverine <=> 5'-Methylthioadenosine + Aminopropylcadaverine (R08359, EC 2.5.1.16). Catalysed by spermidine synthase: KR100_00315.

Compounds on the reference map, across all species
NADPH; NADP+; Acetyl-CoA; L-Glutamate; Glycine; Glutathione; Ascorbate; L-Ornithine; L-Cysteine; Glutathione disulfide; Putrescine; L-Amino acid; Spermidine; gamma-L-Glutamyl-L-cysteine; Spermine; RX; Cys-Gly; Cadaverine; 5-Oxoproline; Trypanothione; R-S-Glutathione; Trypanothione disulfide; Bis-gamma-glutamylcystine; (5-L-Glutamyl)-L-amino acid; Dehydroascorbate; S-Substituted L-cysteine; S-Substituted N-acetyl-L-cysteine; R-S-Cysteinylglycine; Glutathionylspermidine; Glutathionylspermine; Bis(glutathionyl)spermine; Bis(glutathionyl)spermine disulfide; Aminopropylcadaverine; Glutathionylaminopropylcadaverine; Homotrypanothione; Homotrypanothione disulfide; Tryparedoxin; Tryparedoxin disulfide

Related pathways
* Arginine biosynthesis; Alanine, aspartate and glutamate metabolism; Cysteine and methionine metabolism; Taurine and hypotaurine metabolism; Cyanoamino acid metabolism
